Valine, leucine and isoleucine metabolism in Saccharomyces cerevisiae S288C
Subsystem of The Consensus Genome-Scale Metabolic Model of Yeast (hongzhonglu/digital_cell_course), a genome-scale metabolic model of Saccharomyces cerevisiae S288C. It holds 20 reactions and 10 genes.

reaction | equation | compartment | EC | gene rule | PMID
2-aceto-2-hydroxybutanoate synthase | 2-oxobutanoate + H+ + pyruvate => (S)-2-acetyl-2-hydroxybutanoate + CO2 | mitochondrion | 2.2.1.6 | (ILV6 and ILV2) or ILV2 | 8972574
ketol-acid reductoisomerase (2-aceto-2-hydroxybutanoate) | (S)-2-acetyl-2-hydroxybutanoate + H+ + NADPH => (2R,3R)-2,3-dihydroxy-3-methylpentanoate + NADP(+) | mitochondrion | 1.1.1.86 | ILV5 | 3027658
dihydroxy-acid dehydratase (2,3-dihydroxy-3-methylpentanoate) | (2R,3R)-2,3-dihydroxy-3-methylpentanoate => (S)-3-methyl-2-oxopentanoate + H2O | mitochondrion | 4.2.1.9 | ILV3 | 14576278
isoleucine transaminase | 2-oxoglutarate + L-isoleucine <=> (S)-3-methyl-2-oxopentanoate + L-glutamate | mitochondrion | 2.6.1.42 | BAT1 | 8798704
leucine transaminase | 2-oxoglutarate + L-leucine <=> 4-methyl-2-oxopentanoate + L-glutamate | mitochondrion | 2.6.1.42 | BAT1 | 8798704
valine transaminase, mitochondiral | 2-oxoglutarate + L-valine <=> 3-methyl-2-oxobutanoate + L-glutamate | mitochondrion | 2.6.1.42 | BAT1 | 9748245
2-isopropylmalate synthase | 3-methyl-2-oxobutanoate + acetyl-CoA + H2O => 2-isopropylmalate + CoA + H+ | mitochondrion | 2.3.3.13 | LEU4 | 6090272
2-oxo-4-methyl-3-carboxypentanoate decarboxylation | (2S)-2-isopropyl-3-oxosuccinate + H+ => 4-methyl-2-oxopentanoate + CO2 | mitochondrion | 2.6.1.42 | - | -
3-isopropylmalate dehydratase | (2R,3S)-3-isopropylmalate <=> 2-isopropylmaleic acid + H2O | cytoplasm | 4.2.1.33 | LEU1 | 3071717
2-isopropylmalate hydratase | 2-isopropylmaleic acid + H2O <=> 2-isopropylmalate | cytoplasm | 4.2.1.33 | LEU1 | 3071717
3-isopropylmalate dehydrogenase | (2R,3S)-3-isopropylmalate + NAD => (2S)-2-isopropyl-3-oxosuccinate + H+ + NADH | cytoplasm | 1.1.1.85 | LEU2 | 6297759
2-oxo-4-methyl-3-carboxypentanoate decarboxylation | (2S)-2-isopropyl-3-oxosuccinate + H+ => 4-methyl-2-oxopentanoate + CO2 | cytoplasm | 2.6.1.42 | - | -
leucine transaminase | 2-oxoglutarate + L-leucine <=> 4-methyl-2-oxopentanoate + L-glutamate | cytoplasm | 2.6.1.42 | BAT2 | 9748245
isoleucine transaminase | 2-oxoglutarate + L-isoleucine <=> (S)-3-methyl-2-oxopentanoate + L-glutamate | cytoplasm | 2.6.1.42 | BAT2 | 8798704
valine transaminase | 2-oxoglutarate + L-valine <=> 3-methyl-2-oxobutanoate + L-glutamate | cytoplasm | 2.6.1.42 | BAT2 | 9748245
2-isopropylmalate synthase | 3-methyl-2-oxobutanoate + acetyl-CoA + H2O => 2-isopropylmalate + CoA + H+ | cytoplasm | 2.3.3.13 | LEU4 or LEU9 | 6090272
acetolactate synthase | H+ + 2 pyruvate => 2-acetyllactic acid + CO2 | mitochondrion | 2.2.1.6 | (ILV6 and ILV2) or ILV2 | 8972574
acetohydroxy acid isomeroreductase | 2-acetyllactic acid + H+ + NADPH => (R)-2,3-dihydroxy-3-methylbutanoate + NADP(+) | mitochondrion | 1.1.1.86 | ILV5 | 8972574
dihydroxy-acid dehydratase (2,3-dihydroxy-3-methylbutanoate) | (R)-2,3-dihydroxy-3-methylbutanoate => 3-methyl-2-oxobutanoate + H2O | mitochondrion | 4.2.1.9 | ILV3 | 14576278
(2R,3S)-3-methylmalate:NAD+ oxidoreductase | NAD + (2R,3S)-3-methylmalate => 2-oxobutanoate + CO2 + NADH | cytoplasm | 1.1.1.-, 1.1.1.85 | - | -